One subsystem of Mus musculus (SchroederLabWSU/ecMMU1868-TPS), a genome-scale metabolic model of Mus musculus: 6163 reactions and 291 genes (part 25 of 36).

3973. Transport of Fucosyl Galactosylgloboside (reversible)
   Fucosyl Galactosylgloboside [extracellular] => Fucosyl Galactosylgloboside [cytoplasm]

3974. Fumarate transport via diffusion (reversible)
   Fumarate [extracellular] => Fumarate [cytoplasm]

3975. Fumarate transport via diffusion (reversible) (reversible)
   Fumarate [cytoplasm] => Fumarate [extracellular]

3976. Glycero 3 phosphocholine transport  extracellular to cytosol
   Glycerophosphocholine [extracellular] => Glycerophosphocholine [cytoplasm]

3977. Glycero 3 phosphocholine transport  extracellular to cytosol (reversible)
   Glycerophosphocholine [cytoplasm] => Glycerophosphocholine [extracellular]

3978. Transport of Gal-GlcNac-Gal Globoside
   Gal-GlcNac-Gal Globoside [cytoplasm] => Gal-GlcNac-Gal Globoside [extracellular]

3979. Transport of Gal-GlcNac-Gal Globoside (reversible)
   Gal-GlcNac-Gal Globoside [extracellular] => Gal-GlcNac-Gal Globoside [cytoplasm]

3980. Galactosamine Import
   D-Galactosamine [extracellular] => D-Galactosamine [cytoplasm]

3981. Galactosamine Import (reversible)
   D-Galactosamine [cytoplasm] => D-Galactosamine [extracellular]

3982. Blood group intracellular transport
   (Gal)3 (Glc)1 (GlcNac)1 (LFuc)1 (Cer)1 [extracellular] => (Gal)3 (Glc)1 (GlcNac)1 (LFuc)1 (Cer)1 [cytoplasm]

3983. Blood group intracellular transport (reversible)
   (Gal)3 (Glc)1 (GlcNac)1 (LFuc)1 (Cer)1 [cytoplasm] => (Gal)3 (Glc)1 (GlcNac)1 (LFuc)1 (Cer)1 [extracellular]

3984. Blood group intracellular transport
   (Gal)4 (Glc)1 (GlcNac)2 (LFuc)1 (Cer)1 [extracellular] => (Gal)4 (Glc)1 (GlcNac)2 (LFuc)1 (Cer)1 [cytoplasm]

3985. Blood group intracellular transport (reversible)
   (Gal)4 (Glc)1 (GlcNac)2 (LFuc)1 (Cer)1 [cytoplasm] => (Gal)4 (Glc)1 (GlcNac)2 (LFuc)1 (Cer)1 [extracellular]

3986. Blood group intracellular transport
   (Gal)6 (Glc)1 (GlcNac)3 (LFuc)2 (Cer)1 [extracellular] => (Gal)6 (Glc)1 (GlcNac)3 (LFuc)2 (Cer)1 [cytoplasm]

3987. Blood group intracellular transport (reversible)
   (Gal)6 (Glc)1 (GlcNac)3 (LFuc)2 (Cer)1 [cytoplasm] => (Gal)6 (Glc)1 (GlcNac)3 (LFuc)2 (Cer)1 [extracellular]

3988. Transport of Gal-Gal-Gal-Gal-Gal-Glc-Cer
   Gal-Gal-Gal-Gal-Gal-Glc-Cer [cytoplasm] => Gal-Gal-Gal-Gal-Gal-Glc-Cer [extracellular]

3989. Transport of Gal-Gal-Gal-Gal-Gal-Glc-Cer (reversible)
   Gal-Gal-Gal-Gal-Gal-Glc-Cer [extracellular] => Gal-Gal-Gal-Gal-Gal-Glc-Cer [cytoplasm]

3990. Lactosylceramide Endocytosis
   Galactosyl Glucosyl Ceramide [extracellular] => Galactosyl Glucosyl Ceramide [Golgi]

3991. Lactosylceramide Endocytosis
   Galactosyl Glucosyl Ceramide [extracellular] => Galactosyl Glucosyl Ceramide [lysosome]

3992. Transport of D-Galactose from extracellular space to cytosol of mucosal cells in small intestine
   ATP [cytoplasm] + D-Galactose [extracellular] + H2O [cytoplasm] + 2 Sodium [extracellular] + 0.955397 prot_O70122 [cytoplasm] => ADP [cytoplasm] + D-Galactose [cytoplasm] + H+ [cytoplasm] + 2 Sodium [cytoplasm] + Orthophosphate [cytoplasm]
   Genes: Slc5a1

3993. Galactose transport (uniport) (reversible)
   D-Galactose [cytoplasm] + 45.4551 prot_Q2TK25 [cytoplasm] => D-Galactose [extracellular]
   Genes: Slc2a8

3994. Galactose transport (uniport)
   D-Galactose [extracellular] + 45.4551 prot_Q2TK25 [cytoplasm] => D-Galactose [cytoplasm]
   Genes: Slc2a8

3995. Galactose transport (uniport) (reversible)
   D-Galactose [cytoplasm] + 24.9264 prot_Q8BTM5 [cytoplasm] => D-Galactose [extracellular]
   Genes: Slc2a1

3996. Galactose transport (uniport)
   D-Galactose [extracellular] + 24.9264 prot_Q8BTM5 [cytoplasm] => D-Galactose [cytoplasm]
   Genes: Slc2a1

3997. Galactose transport (uniport) (reversible)
   D-Galactose [cytoplasm] + 1.70251 prot_Q61607 [cytoplasm] => D-Galactose [extracellular]
   Genes: Slc2a3

3998. Galactose transport (uniport)
   D-Galactose [extracellular] + 1.70251 prot_Q61607 [cytoplasm] => D-Galactose [cytoplasm]
   Genes: Slc2a3

3999. Galactose transport (uniport) (reversible)
   D-Galactose [cytoplasm] + 1.37571 prot_E9PXR7 [cytoplasm] => D-Galactose [extracellular]
   Genes: Slc2a2

4000. Galactose transport (uniport)
   D-Galactose [extracellular] + 1.37571 prot_E9PXR7 [cytoplasm] => D-Galactose [cytoplasm]
   Genes: Slc2a2

4001. Galactose transport (uniport) (reversible)
   D-Galactose [cytoplasm] + 49.6412 prot_A2A4V1 [cytoplasm] => D-Galactose [extracellular]
   Genes: Slc2a10

4002. Galactose transport (uniport)
   D-Galactose [extracellular] + 49.6412 prot_A2A4V1 [cytoplasm] => D-Galactose [cytoplasm]
   Genes: Slc2a10

4003. D-galactose transport  via proton symport (reversible)
   D-Galactose [cytoplasm] + 2 H+ [cytoplasm] + 0.955397 prot_O70122 [cytoplasm] => D-Galactose [extracellular] + 2 H+ [extracellular]
   Genes: Slc5a1

4004. D-galactose transport  via proton symport
   D-Galactose [extracellular] + 2 H+ [extracellular] + 0.955397 prot_O70122 [cytoplasm] => D-Galactose [cytoplasm] + 2 H+ [cytoplasm]
   Genes: Slc5a1

4005. Galactose transport via sodium symport (reversible)
   D-Galactose [cytoplasm] + Sodium [cytoplasm] + 4.57086 prot_Q923I7 [cytoplasm] => D-Galactose [extracellular] + Sodium [extracellular]
   Genes: Slc5a2

4006. Galactose transport via sodium symport
   D-Galactose [extracellular] + 2 Sodium [extracellular] + 0.955397 prot_O70122 [cytoplasm] => D-Galactose [cytoplasm] + 2 Sodium [cytoplasm]
   Genes: Slc5a1

4007. Galactose transport via sodium symport (reversible)
   D-Galactose [cytoplasm] + Sodium [cytoplasm] + 1.34493 prot_Q8VDT1 [cytoplasm] => D-Galactose [extracellular] + Sodium [extracellular]
   Genes: Slc5a9

4008. Galactose transport via sodium symport
   D-Galactose [extracellular] + Sodium [extracellular] + 4.57086 prot_Q923I7 [cytoplasm] => D-Galactose [cytoplasm] + Sodium [cytoplasm]
   Genes: Slc5a2

4009. Galactose transport via sodium symport (reversible)
   D-Galactose [cytoplasm] + Sodium [cytoplasm] + 2.53174 prot_F6UXY4 [cytoplasm] => D-Galactose [extracellular] + Sodium [extracellular]
   Genes: Slc5a10

4010. Galactose transport via sodium symport
   D-Galactose [extracellular] + Sodium [extracellular] + 1.34493 prot_Q8VDT1 [cytoplasm] => D-Galactose [cytoplasm] + Sodium [cytoplasm]
   Genes: Slc5a9

4011. Galactose transport via sodium symport
   D-Galactose [extracellular] + Sodium [extracellular] + 2.53174 prot_F6UXY4 [cytoplasm] => D-Galactose [cytoplasm] + Sodium [cytoplasm]
   Genes: Slc5a10

4012. Transport of Galactitol
   Galactitol [cytoplasm] => Galactitol [extracellular]

4013. Transport of Galactitol (reversible)
   Galactitol [extracellular] => Galactitol [cytoplasm]

4014. Glucosamine transport (uniport)
   D-Glucosamine [extracellular] + 2.77362 prot_Q8BTM5 [cytoplasm] => D-Glucosamine [cytoplasm]
   Genes: Slc2a1

4015. Glucosamine transport (uniport) (reversible)
   D-Glucosamine [cytoplasm] + 2.77362 prot_Q8BTM5 [cytoplasm] => D-Glucosamine [extracellular]
   Genes: Slc2a1

4016. Glucosamine transport (uniport)
   D-Glucosamine [extracellular] + 0.00556535 prot_A0A0G2JDD0 [cytoplasm] => D-Glucosamine [cytoplasm]
   Genes: Slc2a4

4017. Glucosamine transport (uniport) (reversible)
   D-Glucosamine [cytoplasm] + 0.00556535 prot_A0A0G2JDD0 [cytoplasm] => D-Glucosamine [extracellular]
   Genes: Slc2a4

4018. Glucosamine transport (uniport)
   D-Glucosamine [extracellular] + 0.288195 prot_E9PXR7 [cytoplasm] => D-Glucosamine [cytoplasm]
   Genes: Slc2a2

4019. Glucosamine transport (uniport) (reversible)
   D-Glucosamine [cytoplasm] + 0.288195 prot_E9PXR7 [cytoplasm] => D-Glucosamine [extracellular]
   Genes: Slc2a2

4020. Globoside transport
   Globoside [cytoplasm] => Globoside [extracellular]

4021. Globoside transport (reversible)
   Globoside [extracellular] => Globoside [cytoplasm]

4022. Gd1b2 hs transport
   Gd1Beta [cytoplasm] => Gd1Beta [extracellular]

4023. Gd1b2 hs transport (reversible)
   Gd1Beta [extracellular] => Gd1Beta [cytoplasm]

4024. Gd1c hs  transport
   Gd1C [cytoplasm] => Gd1C [extracellular]

4025. Gd1c hs  transport (reversible)
   Gd1C [extracellular] => Gd1C [cytoplasm]

4026. Assumed Passive Diffusion into Extracellular Space
   D-Gluconate [cytoplasm] => D-Gluconate [extracellular]

4027. Assumed Passive Diffusion into Extracellular Space (reversible)
   D-Gluconate [extracellular] => D-Gluconate [cytoplasm]

4028. Transport by Glut-5 Transporter into Extracellular Space
   D-Glucarate [extracellular] + 0.503638 prot_Q9WV38 [cytoplasm] => D-Glucarate [cytoplasm]
   Genes: Slc2a5

4029. Transport by Glut-5 Transporter into Extracellular Space (reversible)
   D-Glucarate [cytoplasm] + 0.503638 prot_Q9WV38 [cytoplasm] => D-Glucarate [extracellular]
   Genes: Slc2a5

4030. Transport of D-Glucuronate
   D-Glucuronate [extracellular] => D-Glucuronate [cytoplasm]

4031. Transport of D-Glucuronate (reversible)
   D-Glucuronate [cytoplasm] => D-Glucuronate [extracellular]

4032. Transport of GlnAsnGln, Extracellular
   Glutaminyl-Asparaginyl-Glutamine [extracellular] + H+ [extracellular] + 1.96396 prot_Q14BA3 [cytoplasm] => Glutaminyl-Asparaginyl-Glutamine [cytoplasm] + H+ [cytoplasm]
   Genes: Slc15a1

4033. Transport of GlnAsnGln, Extracellular (reversible)
   Glutaminyl-Asparaginyl-Glutamine [cytoplasm] + H+ [cytoplasm] + 1.96396 prot_Q14BA3 [cytoplasm] => Glutaminyl-Asparaginyl-Glutamine [extracellular] + H+ [extracellular]
   Genes: Slc15a1

4034. Transport of GlnAsnGln, Extracellular
   Glutaminyl-Asparaginyl-Glutamine [extracellular] + H+ [extracellular] + 0.150004 prot_Q8VEK9 [cytoplasm] => Glutaminyl-Asparaginyl-Glutamine [cytoplasm] + H+ [cytoplasm]
   Genes: Slc15a2

4035. Transport of GlnAsnGln, Extracellular (reversible)
   Glutaminyl-Asparaginyl-Glutamine [cytoplasm] + H+ [cytoplasm] + 0.150004 prot_Q8VEK9 [cytoplasm] => Glutaminyl-Asparaginyl-Glutamine [extracellular] + H+ [extracellular]
   Genes: Slc15a2

4036. Transport of GlnHisHis, Extracellular
   Glutaminyl-Histidyl-Histidine [extracellular] + H+ [extracellular] + 6.04367 prot_Q14BA3 [cytoplasm] => Glutaminyl-Histidyl-Histidine [cytoplasm] + H+ [cytoplasm]
   Genes: Slc15a1

4037. Transport of GlnHisHis, Extracellular (reversible)
   Glutaminyl-Histidyl-Histidine [cytoplasm] + H+ [cytoplasm] + 6.04367 prot_Q14BA3 [cytoplasm] => Glutaminyl-Histidyl-Histidine [extracellular] + H+ [extracellular]
   Genes: Slc15a1

4038. Transport of GlnHisHis, Extracellular
   Glutaminyl-Histidyl-Histidine [extracellular] + H+ [extracellular] + 0.296488 prot_Q8VEK9 [cytoplasm] => Glutaminyl-Histidyl-Histidine [cytoplasm] + H+ [cytoplasm]
   Genes: Slc15a2

4039. Transport of GlnHisHis, Extracellular (reversible)
   Glutaminyl-Histidyl-Histidine [cytoplasm] + H+ [cytoplasm] + 0.296488 prot_Q8VEK9 [cytoplasm] => Glutaminyl-Histidyl-Histidine [extracellular] + H+ [extracellular]
   Genes: Slc15a2

4040. Transport of GlnHisLys, Extracellular
   Glutaminyl-Histidyl-Lysine [extracellular] + H+ [extracellular] + 3.05556 prot_Q14BA3 [cytoplasm] => Glutaminyl-Histidyl-Lysine [cytoplasm] + H+ [cytoplasm]
   Genes: Slc15a1

4041. Transport of GlnHisLys, Extracellular (reversible)
   Glutaminyl-Histidyl-Lysine [cytoplasm] + H+ [cytoplasm] + 3.05556 prot_Q14BA3 [cytoplasm] => Glutaminyl-Histidyl-Lysine [extracellular] + H+ [extracellular]
   Genes: Slc15a1

4042. Transport of GlnHisLys, Extracellular
   Glutaminyl-Histidyl-Lysine [extracellular] + H+ [extracellular] + 0.163925 prot_Q8VEK9 [cytoplasm] => Glutaminyl-Histidyl-Lysine [cytoplasm] + H+ [cytoplasm]
   Genes: Slc15a2

4043. Transport of GlnHisLys, Extracellular (reversible)
   Glutaminyl-Histidyl-Lysine [cytoplasm] + H+ [cytoplasm] + 0.163925 prot_Q8VEK9 [cytoplasm] => Glutaminyl-Histidyl-Lysine [extracellular] + H+ [extracellular]
   Genes: Slc15a2

4044. Transport of GlnLysLys, Extracellular
   Glutaminyl-Lysyl-Lysine [extracellular] + H+ [extracellular] + 2.85788 prot_Q14BA3 [cytoplasm] => Glutaminyl-Lysyl-Lysine [cytoplasm] + H+ [cytoplasm]
   Genes: Slc15a1

4045. Transport of GlnLysLys, Extracellular (reversible)
   Glutaminyl-Lysyl-Lysine [cytoplasm] + H+ [cytoplasm] + 2.85788 prot_Q14BA3 [cytoplasm] => Glutaminyl-Lysyl-Lysine [extracellular] + H+ [extracellular]
   Genes: Slc15a1

4046. Transport of GlnLysLys, Extracellular
   Glutaminyl-Lysyl-Lysine [extracellular] + H+ [extracellular] + 0.234655 prot_Q8VEK9 [cytoplasm] => Glutaminyl-Lysyl-Lysine [cytoplasm] + H+ [cytoplasm]
   Genes: Slc15a2

4047. Transport of GlnLysLys, Extracellular (reversible)
   Glutaminyl-Lysyl-Lysine [cytoplasm] + H+ [cytoplasm] + 0.234655 prot_Q8VEK9 [cytoplasm] => Glutaminyl-Lysyl-Lysine [extracellular] + H+ [extracellular]
   Genes: Slc15a2

4048. Transport of GlnLysTrp, Extracellular
   Glutaminyl-Lysyl-Tryptophan [extracellular] + H+ [extracellular] + 3.97119 prot_Q14BA3 [cytoplasm] => Glutaminyl-Lysyl-Tryptophan [cytoplasm] + H+ [cytoplasm]
   Genes: Slc15a1

4049. Transport of GlnLysTrp, Extracellular (reversible)
   Glutaminyl-Lysyl-Tryptophan [cytoplasm] + H+ [cytoplasm] + 3.97119 prot_Q14BA3 [cytoplasm] => Glutaminyl-Lysyl-Tryptophan [extracellular] + H+ [extracellular]
   Genes: Slc15a1

4050. Transport of GlnLysTrp, Extracellular
   Glutaminyl-Lysyl-Tryptophan [extracellular] + H+ [extracellular] + 0.4008 prot_Q8VEK9 [cytoplasm] => Glutaminyl-Lysyl-Tryptophan [cytoplasm] + H+ [cytoplasm]
   Genes: Slc15a2

4051. Transport of GlnLysTrp, Extracellular (reversible)
   Glutaminyl-Lysyl-Tryptophan [cytoplasm] + H+ [cytoplasm] + 0.4008 prot_Q8VEK9 [cytoplasm] => Glutaminyl-Lysyl-Tryptophan [extracellular] + H+ [extracellular]
   Genes: Slc15a2

4052. Transport of GlnProGlu, Extracellular
   Glutaminyl-Prolyl-Glutamate [extracellular] + H+ [extracellular] + 2.34673 prot_Q14BA3 [cytoplasm] => Glutaminyl-Prolyl-Glutamate [cytoplasm] + H+ [cytoplasm]
   Genes: Slc15a1

4053. Transport of GlnProGlu, Extracellular (reversible)
   Glutaminyl-Prolyl-Glutamate [cytoplasm] + H+ [cytoplasm] + 2.34673 prot_Q14BA3 [cytoplasm] => Glutaminyl-Prolyl-Glutamate [extracellular] + H+ [extracellular]
   Genes: Slc15a1

4054. Transport of GlnProGlu, Extracellular
   Glutaminyl-Prolyl-Glutamate [extracellular] + H+ [extracellular] + 0.81107 prot_Q8VEK9 [cytoplasm] => Glutaminyl-Prolyl-Glutamate [cytoplasm] + H+ [cytoplasm]
   Genes: Slc15a2

4055. Transport of GlnProGlu, Extracellular (reversible)
   Glutaminyl-Prolyl-Glutamate [cytoplasm] + H+ [cytoplasm] + 0.81107 prot_Q8VEK9 [cytoplasm] => Glutaminyl-Prolyl-Glutamate [extracellular] + H+ [extracellular]
   Genes: Slc15a2

4056. Transport of GlnTrpGlu, Extracellular
   Glutaminyl-Tryptophanyl-Glutamate [extracellular] + H+ [extracellular] + 2.34673 prot_Q14BA3 [cytoplasm] => Glutaminyl-Tryptophanyl-Glutamate [cytoplasm] + H+ [cytoplasm]
   Genes: Slc15a1

4057. Transport of GlnTrpGlu, Extracellular (reversible)
   Glutaminyl-Tryptophanyl-Glutamate [cytoplasm] + H+ [cytoplasm] + 2.34673 prot_Q14BA3 [cytoplasm] => Glutaminyl-Tryptophanyl-Glutamate [extracellular] + H+ [extracellular]
   Genes: Slc15a1

4058. Transport of GlnTrpGlu, Extracellular
   Glutaminyl-Tryptophanyl-Glutamate [extracellular] + H+ [extracellular] + 0.81107 prot_Q8VEK9 [cytoplasm] => Glutaminyl-Tryptophanyl-Glutamate [cytoplasm] + H+ [cytoplasm]
   Genes: Slc15a2

4059. Transport of GlnTrpGlu, Extracellular (reversible)
   Glutaminyl-Tryptophanyl-Glutamate [cytoplasm] + H+ [cytoplasm] + 0.81107 prot_Q8VEK9 [cytoplasm] => Glutaminyl-Tryptophanyl-Glutamate [extracellular] + H+ [extracellular]
   Genes: Slc15a2

4060. Transport of GlntyrLeu, Extracellular
   Glutaminyl-Tyrosyl-Leucine [extracellular] + H+ [extracellular] + 1.89428 prot_Q14BA3 [cytoplasm] => Glutaminyl-Tyrosyl-Leucine [cytoplasm] + H+ [cytoplasm]
   Genes: Slc15a1

4061. Transport of GlntyrLeu, Extracellular (reversible)
   Glutaminyl-Tyrosyl-Leucine [cytoplasm] + H+ [cytoplasm] + 1.89428 prot_Q14BA3 [cytoplasm] => Glutaminyl-Tyrosyl-Leucine [extracellular] + H+ [extracellular]
   Genes: Slc15a1

4062. Transport of GlntyrLeu, Extracellular
   Glutaminyl-Tyrosyl-Leucine [extracellular] + H+ [extracellular] + 0.134397 prot_Q8VEK9 [cytoplasm] => Glutaminyl-Tyrosyl-Leucine [cytoplasm] + H+ [cytoplasm]
   Genes: Slc15a2

4063. Transport of GlntyrLeu, Extracellular (reversible)
   Glutaminyl-Tyrosyl-Leucine [cytoplasm] + H+ [cytoplasm] + 0.134397 prot_Q8VEK9 [cytoplasm] => Glutaminyl-Tyrosyl-Leucine [extracellular] + H+ [extracellular]
   Genes: Slc15a2

4064. Transport of GluArgLeu, Extracellular
   Glutaminyl-Arginyl-Leucine [extracellular] + H+ [extracellular] + 2.16002 prot_Q14BA3 [cytoplasm] => Glutaminyl-Arginyl-Leucine [cytoplasm] + H+ [cytoplasm]
   Genes: Slc15a1

4065. Transport of GluArgLeu, Extracellular (reversible)
   Glutaminyl-Arginyl-Leucine [cytoplasm] + H+ [cytoplasm] + 2.16002 prot_Q14BA3 [cytoplasm] => Glutaminyl-Arginyl-Leucine [extracellular] + H+ [extracellular]
   Genes: Slc15a1

4066. Transport of GluArgLeu, Extracellular
   Glutaminyl-Arginyl-Leucine [extracellular] + H+ [extracellular] + 0.20387 prot_Q8VEK9 [cytoplasm] => Glutaminyl-Arginyl-Leucine [cytoplasm] + H+ [cytoplasm]
   Genes: Slc15a2

4067. Transport of GluArgLeu, Extracellular (reversible)
   Glutaminyl-Arginyl-Leucine [cytoplasm] + H+ [cytoplasm] + 0.20387 prot_Q8VEK9 [cytoplasm] => Glutaminyl-Arginyl-Leucine [extracellular] + H+ [extracellular]
   Genes: Slc15a2

4068. Transport of GluAsnLeu, Extracellular
   Glutaminyl-Asparaginyl-Leucine [extracellular] + H+ [extracellular] + 2.11598 prot_Q14BA3 [cytoplasm] => Glutaminyl-Asparaginyl-Leucine [cytoplasm] + H+ [cytoplasm]
   Genes: Slc15a1

4069. Transport of GluAsnLeu, Extracellular (reversible)
   Glutaminyl-Asparaginyl-Leucine [cytoplasm] + H+ [cytoplasm] + 2.11598 prot_Q14BA3 [cytoplasm] => Glutaminyl-Asparaginyl-Leucine [extracellular] + H+ [extracellular]
   Genes: Slc15a1

4070. Transport of GluAsnLeu, Extracellular
   Glutaminyl-Asparaginyl-Leucine [extracellular] + H+ [extracellular] + 0.191814 prot_Q8VEK9 [cytoplasm] => Glutaminyl-Asparaginyl-Leucine [cytoplasm] + H+ [cytoplasm]
   Genes: Slc15a2

4071. Transport of GluAsnLeu, Extracellular (reversible)
   Glutaminyl-Asparaginyl-Leucine [cytoplasm] + H+ [cytoplasm] + 0.191814 prot_Q8VEK9 [cytoplasm] => Glutaminyl-Asparaginyl-Leucine [extracellular] + H+ [extracellular]
   Genes: Slc15a2

4072. Transport of GluGlu, Extracellular
   Glutamyl-Glutamate [extracellular] + H+ [extracellular] + 3.21795 prot_Q14BA3 [cytoplasm] => Glutamyl-Glutamate [cytoplasm] + H+ [cytoplasm]
   Genes: Slc15a1

4073. Transport of GluGlu, Extracellular (reversible)
   Glutamyl-Glutamate [cytoplasm] + H+ [cytoplasm] + 3.21795 prot_Q14BA3 [cytoplasm] => Glutamyl-Glutamate [extracellular] + H+ [extracellular]
   Genes: Slc15a1

4074. Transport of GluGlu, Extracellular
   Glutamyl-Glutamate [extracellular] + H+ [extracellular] + 0.153927 prot_Q8VEK9 [cytoplasm] => Glutamyl-Glutamate [cytoplasm] + H+ [cytoplasm]
   Genes: Slc15a2

4075. Transport of GluGlu, Extracellular (reversible)
   Glutamyl-Glutamate [cytoplasm] + H+ [cytoplasm] + 0.153927 prot_Q8VEK9 [cytoplasm] => Glutamyl-Glutamate [extracellular] + H+ [extracellular]
   Genes: Slc15a2

4076. Transport of GluIleLys, Extracellular
   Glutamyl-Isoleucyl-Lysine [extracellular] + H+ [extracellular] + 5.16228 prot_Q14BA3 [cytoplasm] => Glutamyl-Isoleucyl-Lysine [cytoplasm] + H+ [cytoplasm]
   Genes: Slc15a1

4077. Transport of GluIleLys, Extracellular (reversible)
   Glutamyl-Isoleucyl-Lysine [cytoplasm] + H+ [cytoplasm] + 5.16228 prot_Q14BA3 [cytoplasm] => Glutamyl-Isoleucyl-Lysine [extracellular] + H+ [extracellular]
   Genes: Slc15a1

4078. Transport of GluIleLys, Extracellular
   Glutamyl-Isoleucyl-Lysine [extracellular] + H+ [extracellular] + 0.481018 prot_Q8VEK9 [cytoplasm] => Glutamyl-Isoleucyl-Lysine [cytoplasm] + H+ [cytoplasm]
   Genes: Slc15a2

4079. Transport of GluIleLys, Extracellular (reversible)
   Glutamyl-Isoleucyl-Lysine [cytoplasm] + H+ [cytoplasm] + 0.481018 prot_Q8VEK9 [cytoplasm] => Glutamyl-Isoleucyl-Lysine [extracellular] + H+ [extracellular]
   Genes: Slc15a2

4080. Transport of GluLeu, Extracellular
   Glutamyl-Leucine [extracellular] + H+ [extracellular] + 3.06019 prot_Q14BA3 [cytoplasm] => Glutamyl-Leucine [cytoplasm] + H+ [cytoplasm]
   Genes: Slc15a1

4081. Transport of GluLeu, Extracellular (reversible)
   Glutamyl-Leucine [cytoplasm] + H+ [cytoplasm] + 3.06019 prot_Q14BA3 [cytoplasm] => Glutamyl-Leucine [extracellular] + H+ [extracellular]
   Genes: Slc15a1

4082. Transport of GluLeu, Extracellular
   Glutamyl-Leucine [extracellular] + H+ [extracellular] + 0.199484 prot_Q8VEK9 [cytoplasm] => Glutamyl-Leucine [cytoplasm] + H+ [cytoplasm]
   Genes: Slc15a2

4083. Transport of GluLeu, Extracellular (reversible)
   Glutamyl-Leucine [cytoplasm] + H+ [cytoplasm] + 0.199484 prot_Q8VEK9 [cytoplasm] => Glutamyl-Leucine [extracellular] + H+ [extracellular]
   Genes: Slc15a2

4084. Transport of GluMetHis, Extracellular
   Glutamyl-Methioninyl-Histidine [extracellular] + H+ [extracellular] + 2.34673 prot_Q14BA3 [cytoplasm] => Glutamyl-Methioninyl-Histidine [cytoplasm] + H+ [cytoplasm]
   Genes: Slc15a1

4085. Transport of GluMetHis, Extracellular (reversible)
   Glutamyl-Methioninyl-Histidine [cytoplasm] + H+ [cytoplasm] + 2.34673 prot_Q14BA3 [cytoplasm] => Glutamyl-Methioninyl-Histidine [extracellular] + H+ [extracellular]
   Genes: Slc15a1

4086. Transport of GluMetHis, Extracellular
   Glutamyl-Methioninyl-Histidine [extracellular] + H+ [extracellular] + 0.81107 prot_Q8VEK9 [cytoplasm] => Glutamyl-Methioninyl-Histidine [cytoplasm] + H+ [cytoplasm]
   Genes: Slc15a2

4087. Transport of GluMetHis, Extracellular (reversible)
   Glutamyl-Methioninyl-Histidine [cytoplasm] + H+ [cytoplasm] + 0.81107 prot_Q8VEK9 [cytoplasm] => Glutamyl-Methioninyl-Histidine [extracellular] + H+ [extracellular]
   Genes: Slc15a2

4088. Transport of GluMet, Extracellular
   Glutamyl-Methionine [extracellular] + H+ [extracellular] + 2.4479 prot_Q14BA3 [cytoplasm] => Glutamyl-Methionine [cytoplasm] + H+ [cytoplasm]
   Genes: Slc15a1

4089. Transport of GluMet, Extracellular (reversible)
   Glutamyl-Methionine [cytoplasm] + H+ [cytoplasm] + 2.4479 prot_Q14BA3 [cytoplasm] => Glutamyl-Methionine [extracellular] + H+ [extracellular]
   Genes: Slc15a1

4090. Transport of GluMet, Extracellular
   Glutamyl-Methionine [extracellular] + H+ [extracellular] + 0.124786 prot_Q8VEK9 [cytoplasm] => Glutamyl-Methionine [cytoplasm] + H+ [cytoplasm]
   Genes: Slc15a2

4091. Transport of GluMet, Extracellular (reversible)
   Glutamyl-Methionine [cytoplasm] + H+ [cytoplasm] + 0.124786 prot_Q8VEK9 [cytoplasm] => Glutamyl-Methionine [extracellular] + H+ [extracellular]
   Genes: Slc15a2

4092. Vesicle Transport of Glucosylceramide from Golgi to Extracellular
   D-Glucosyl-N-Acylsphingosine [Golgi] => D-Glucosyl-N-Acylsphingosine [extracellular]

4093. Endocytosis of Glucosylceramide
   ATP [Golgi] + D-Glucosyl-N-Acylsphingosine [extracellular] + H2O [Golgi] => ADP [Golgi] + D-Glucosyl-N-Acylsphingosine [Golgi] + H+ [Golgi] + Orthophosphate [Golgi]

4094. Endocytosis of Glucosylceramide
   ATP [lysosome] + D-Glucosyl-N-Acylsphingosine [extracellular] + H2O [lysosome] => ADP [lysosome] + D-Glucosyl-N-Acylsphingosine [lysosome] + H+ [lysosome] + Orthophosphate [lysosome]

4095. HMR 0770 (reversible)
   D-Glucosyl-N-Acylsphingosine [extracellular] + 0.605674 prot_D3Z1H8 [cytoplasm] => D-Glucosyl-N-Acylsphingosine [cytoplasm]
   Genes: Gltp

4096. HMR 0770
   D-Glucosyl-N-Acylsphingosine [cytoplasm] + 0.605674 prot_D3Z1H8 [cytoplasm] => D-Glucosyl-N-Acylsphingosine [extracellular]
   Genes: Gltp

4097. Transport of GluThrLys, Extracellular
   Glutamyl-Threonyl-Lysine [extracellular] + H+ [extracellular] + 3.52567 prot_Q14BA3 [cytoplasm] => Glutamyl-Threonyl-Lysine [cytoplasm] + H+ [cytoplasm]
   Genes: Slc15a1

4098. Transport of GluThrLys, Extracellular (reversible)
   Glutamyl-Threonyl-Lysine [cytoplasm] + H+ [cytoplasm] + 3.52567 prot_Q14BA3 [cytoplasm] => Glutamyl-Threonyl-Lysine [extracellular] + H+ [extracellular]
   Genes: Slc15a1

4099. Transport of GluThrLys, Extracellular
   Glutamyl-Threonyl-Lysine [extracellular] + H+ [extracellular] + 0.230533 prot_Q8VEK9 [cytoplasm] => Glutamyl-Threonyl-Lysine [cytoplasm] + H+ [cytoplasm]
   Genes: Slc15a2

4100. Transport of GluThrLys, Extracellular (reversible)
   Glutamyl-Threonyl-Lysine [cytoplasm] + H+ [cytoplasm] + 0.230533 prot_Q8VEK9 [cytoplasm] => Glutamyl-Threonyl-Lysine [extracellular] + H+ [extracellular]
   Genes: Slc15a2

4101. Transport of GluThr, Extracellular
   Glutamyl-Threonine [extracellular] + H+ [extracellular] + 4.11101 prot_Q14BA3 [cytoplasm] => Glutamyl-Threonine [cytoplasm] + H+ [cytoplasm]
   Genes: Slc15a1

4102. Transport of GluThr, Extracellular (reversible)
   Glutamyl-Threonine [cytoplasm] + H+ [cytoplasm] + 4.11101 prot_Q14BA3 [cytoplasm] => Glutamyl-Threonine [extracellular] + H+ [extracellular]
   Genes: Slc15a1

4103. Transport of GluThr, Extracellular
   Glutamyl-Threonine [extracellular] + H+ [extracellular] + 0.29871 prot_Q8VEK9 [cytoplasm] => Glutamyl-Threonine [cytoplasm] + H+ [cytoplasm]
   Genes: Slc15a2

4104. Transport of GluThr, Extracellular (reversible)
   Glutamyl-Threonine [cytoplasm] + H+ [cytoplasm] + 0.29871 prot_Q8VEK9 [cytoplasm] => Glutamyl-Threonine [extracellular] + H+ [extracellular]
   Genes: Slc15a2

4105. Transport of GluTrpAla, Extracellular
   Glutamyl-Tryptophanyl-Alanine [extracellular] + H+ [extracellular] + 3.39122 prot_Q14BA3 [cytoplasm] => Glutamyl-Tryptophanyl-Alanine [cytoplasm] + H+ [cytoplasm]
   Genes: Slc15a1

4106. Transport of GluTrpAla, Extracellular (reversible)
   Glutamyl-Tryptophanyl-Alanine [cytoplasm] + H+ [cytoplasm] + 3.39122 prot_Q14BA3 [cytoplasm] => Glutamyl-Tryptophanyl-Alanine [extracellular] + H+ [extracellular]
   Genes: Slc15a1

4107. Transport of GluTrpAla, Extracellular
   Glutamyl-Tryptophanyl-Alanine [extracellular] + H+ [extracellular] + 0.25323 prot_Q8VEK9 [cytoplasm] => Glutamyl-Tryptophanyl-Alanine [cytoplasm] + H+ [cytoplasm]
   Genes: Slc15a2

4108. Transport of GluTrpAla, Extracellular (reversible)
   Glutamyl-Tryptophanyl-Alanine [cytoplasm] + H+ [cytoplasm] + 0.25323 prot_Q8VEK9 [cytoplasm] => Glutamyl-Tryptophanyl-Alanine [extracellular] + H+ [extracellular]
   Genes: Slc15a2

4109. Transport of Glyceraldehyde
   D-Glyceraldehyde [extracellular] + Sodium [extracellular] => D-Glyceraldehyde [cytoplasm] + Sodium [cytoplasm]

4110. Transport of Glyceraldehyde (reversible)
   D-Glyceraldehyde [cytoplasm] + Sodium [cytoplasm] => D-Glyceraldehyde [extracellular] + Sodium [extracellular]

4111. Formation of Glycerol-3-Phosphate
   Glycerol 2-Phosphate + 0.910841 prot_standard => Glycerol 3-Phosphate  (cytoplasm)

4112. Formation of Glycerol-3-Phosphate (reversible)
   Glycerol 3-Phosphate + 0.910841 prot_standard => Glycerol 2-Phosphate  (cytoplasm)

4113. Transport of Glycerol-2-Phosphate
   Glycerol 2-Phosphate [cytoplasm] + 2 H+ [cytoplasm] => Glycerol 2-Phosphate [extracellular] + 2 H+ [extracellular]

4114. Transport of Glycerol-2-Phosphate (reversible)
   Glycerol 2-Phosphate [extracellular] + 2 H+ [extracellular] => Glycerol 2-Phosphate [cytoplasm] + 2 H+ [cytoplasm]

4115. Transport of Glycerophosphoric Acid (reversible)
   Glycerol 3-Phosphate [cytoplasm] => Glycerol 3-Phosphate [extracellular]

4116. Transport of Glycerophosphoric Acid
   Glycerol 3-Phosphate [extracellular] => Glycerol 3-Phosphate [cytoplasm]

4117. Glycolate transport via diffusion
   Glycolate [extracellular] => Glycolate [cytoplasm]

4118. Glycolate transport via diffusion (reversible)
   Glycolate [cytoplasm] => Glycolate [extracellular]

4119. Transport of D-Glycerate, Diffusion
   D-Glycerate [cytoplasm] => D-Glycerate [extracellular]

4120. Transport of D-Glycerate, Diffusion (reversible)
   D-Glycerate [extracellular] => D-Glycerate [cytoplasm]

4121. Glycerol transport via channel
   Glycerol [cytoplasm] => Glycerol [extracellular]

4122. Glycerol transport via channel (reversible)
   Glycerol [extracellular] => Glycerol [cytoplasm]

4123. Water And Glycerol Transport by Aqp (reversible)
   Glycerol [cytoplasm] + H2O [cytoplasm] + 0.0821072 prot_Q8R2N1 [cytoplasm] => Glycerol [extracellular] + H2O [extracellular]
   Genes: Aqp3

4124. Water And Glycerol Transport by Aqp
   Glycerol [extracellular] + H2O [extracellular] + 0.0821072 prot_Q8R2N1 [cytoplasm] => Glycerol [cytoplasm] + H2O [cytoplasm]
   Genes: Aqp3

4125. Water And Glycerol Transport by Aqp (reversible)
   Glycerol [cytoplasm] + H2O [cytoplasm] + 0.547745 prot_Q5DX24 [cytoplasm] => Glycerol [extracellular] + H2O [extracellular]
   Genes: Aqp7

4126. Water And Glycerol Transport by Aqp
   Glycerol [extracellular] + H2O [extracellular] + 0.547745 prot_Q5DX24 [cytoplasm] => Glycerol [cytoplasm] + H2O [cytoplasm]
   Genes: Aqp7

4127. Water And Glycerol Transport by Aqp (reversible)
   Glycerol [cytoplasm] + H2O [cytoplasm] + 0.0771008 prot_Q4FK77 [cytoplasm] => Glycerol [extracellular] + H2O [extracellular]
   Genes: Aqp9

4128. Water And Glycerol Transport by Aqp
   Glycerol [extracellular] + H2O [extracellular] + 0.0771008 prot_Q4FK77 [cytoplasm] => Glycerol [cytoplasm] + H2O [cytoplasm]
   Genes: Aqp9

4129. Transport of GlyHisAsn, Extracellular
   Glycyl-Histidyl-Asparagine [extracellular] + H+ [extracellular] + 4.38256 prot_Q14BA3 [cytoplasm] => Glycyl-Histidyl-Asparagine [cytoplasm] + H+ [cytoplasm]
   Genes: Slc15a1

4130. Transport of GlyHisAsn, Extracellular (reversible)
   Glycyl-Histidyl-Asparagine [cytoplasm] + H+ [cytoplasm] + 4.38256 prot_Q14BA3 [cytoplasm] => Glycyl-Histidyl-Asparagine [extracellular] + H+ [extracellular]
   Genes: Slc15a1

4131. Transport of GlyHisAsn, Extracellular
   Glycyl-Histidyl-Asparagine [extracellular] + H+ [extracellular] + 0.479322 prot_Q8VEK9 [cytoplasm] => Glycyl-Histidyl-Asparagine [cytoplasm] + H+ [cytoplasm]
   Genes: Slc15a2

4132. Transport of GlyHisAsn, Extracellular (reversible)
   Glycyl-Histidyl-Asparagine [cytoplasm] + H+ [cytoplasm] + 0.479322 prot_Q8VEK9 [cytoplasm] => Glycyl-Histidyl-Asparagine [extracellular] + H+ [extracellular]
   Genes: Slc15a2

4133. Transport of GlyHisLys, Extracellular
   Glycyl-Histidyl-Lysine [extracellular] + H+ [extracellular] + 5.07606 prot_Q14BA3 [cytoplasm] => Glycyl-Histidyl-Lysine [cytoplasm] + H+ [cytoplasm]
   Genes: Slc15a1

4134. Transport of GlyHisLys, Extracellular (reversible)
   Glycyl-Histidyl-Lysine [cytoplasm] + H+ [cytoplasm] + 5.07606 prot_Q14BA3 [cytoplasm] => Glycyl-Histidyl-Lysine [extracellular] + H+ [extracellular]
   Genes: Slc15a1

4135. Transport of GlyHisLys, Extracellular
   Glycyl-Histidyl-Lysine [extracellular] + H+ [extracellular] + 0.463023 prot_Q8VEK9 [cytoplasm] => Glycyl-Histidyl-Lysine [cytoplasm] + H+ [cytoplasm]
   Genes: Slc15a2

4136. Transport of GlyHisLys, Extracellular (reversible)
   Glycyl-Histidyl-Lysine [cytoplasm] + H+ [cytoplasm] + 0.463023 prot_Q8VEK9 [cytoplasm] => Glycyl-Histidyl-Lysine [extracellular] + H+ [extracellular]
   Genes: Slc15a2

4137. Transport of GlyLysCys, Extracellular
   Glycyl-Lysyl-Cysteine [extracellular] + H+ [extracellular] + 5.99981 prot_Q14BA3 [cytoplasm] => Glycyl-Lysyl-Cysteine [cytoplasm] + H+ [cytoplasm]
   Genes: Slc15a1

4138. Transport of GlyLysCys, Extracellular (reversible)
   Glycyl-Lysyl-Cysteine [cytoplasm] + H+ [cytoplasm] + 5.99981 prot_Q14BA3 [cytoplasm] => Glycyl-Lysyl-Cysteine [extracellular] + H+ [extracellular]
   Genes: Slc15a1

4139. Transport of GlyLysCys, Extracellular
   Glycyl-Lysyl-Cysteine [extracellular] + H+ [extracellular] + 0.774936 prot_Q8VEK9 [cytoplasm] => Glycyl-Lysyl-Cysteine [cytoplasm] + H+ [cytoplasm]
   Genes: Slc15a2

4140. Transport of GlyLysCys, Extracellular (reversible)
   Glycyl-Lysyl-Cysteine [cytoplasm] + H+ [cytoplasm] + 0.774936 prot_Q8VEK9 [cytoplasm] => Glycyl-Lysyl-Cysteine [extracellular] + H+ [extracellular]
   Genes: Slc15a2

4141. Transport of GlyLysPhe, Extracellular
   Glycyl-Lysyl-Phenylalanine [extracellular] + H+ [extracellular] + 4.911 prot_Q14BA3 [cytoplasm] => Glycyl-Lysyl-Phenylalanine [cytoplasm] + H+ [cytoplasm]
   Genes: Slc15a1

4142. Transport of GlyLysPhe, Extracellular (reversible)
   Glycyl-Lysyl-Phenylalanine [cytoplasm] + H+ [cytoplasm] + 4.911 prot_Q14BA3 [cytoplasm] => Glycyl-Lysyl-Phenylalanine [extracellular] + H+ [extracellular]
   Genes: Slc15a1

4143. Transport of GlyLysPhe, Extracellular
   Glycyl-Lysyl-Phenylalanine [extracellular] + H+ [extracellular] + 0.896326 prot_Q8VEK9 [cytoplasm] => Glycyl-Lysyl-Phenylalanine [cytoplasm] + H+ [cytoplasm]
   Genes: Slc15a2

4144. Transport of GlyLysPhe, Extracellular (reversible)
   Glycyl-Lysyl-Phenylalanine [cytoplasm] + H+ [cytoplasm] + 0.896326 prot_Q8VEK9 [cytoplasm] => Glycyl-Lysyl-Phenylalanine [extracellular] + H+ [extracellular]
   Genes: Slc15a2

4145. Transport of GlytyrLys, Extracellular
   Glycyl-Tyrosyl-Lysine [extracellular] + H+ [extracellular] + 2.98746 prot_Q14BA3 [cytoplasm] => Glycyl-Tyrosyl-Lysine [cytoplasm] + H+ [cytoplasm]
   Genes: Slc15a1

4146. Transport of GlytyrLys, Extracellular (reversible)
   Glycyl-Tyrosyl-Lysine [cytoplasm] + H+ [cytoplasm] + 2.98746 prot_Q14BA3 [cytoplasm] => Glycyl-Tyrosyl-Lysine [extracellular] + H+ [extracellular]
   Genes: Slc15a1

4147. Transport of GlytyrLys, Extracellular
   Glycyl-Tyrosyl-Lysine [extracellular] + H+ [extracellular] + 0.366747 prot_Q8VEK9 [cytoplasm] => Glycyl-Tyrosyl-Lysine [cytoplasm] + H+ [cytoplasm]
   Genes: Slc15a2

4148. Transport of GlytyrLys, Extracellular (reversible)
   Glycyl-Tyrosyl-Lysine [cytoplasm] + H+ [cytoplasm] + 0.366747 prot_Q8VEK9 [cytoplasm] => Glycyl-Tyrosyl-Lysine [extracellular] + H+ [extracellular]
   Genes: Slc15a2

4149. Transport of GlyValHis, Extracellular
   Glycyl-Valyl-Histidine [extracellular] + H+ [extracellular] + 26.2922 prot_Q14BA3 [cytoplasm] => Glycyl-Valyl-Histidine [cytoplasm] + H+ [cytoplasm]
   Genes: Slc15a1

4150. Transport of GlyValHis, Extracellular (reversible)
   Glycyl-Valyl-Histidine [cytoplasm] + H+ [cytoplasm] + 26.2922 prot_Q14BA3 [cytoplasm] => Glycyl-Valyl-Histidine [extracellular] + H+ [extracellular]
   Genes: Slc15a1

4151. Transport of GlyValHis, Extracellular
   Glycyl-Valyl-Histidine [extracellular] + H+ [extracellular] + 5.51655 prot_Q8VEK9 [cytoplasm] => Glycyl-Valyl-Histidine [cytoplasm] + H+ [cytoplasm]
   Genes: Slc15a2

4152. Transport of GlyValHis, Extracellular (reversible)
   Glycyl-Valyl-Histidine [cytoplasm] + H+ [cytoplasm] + 5.51655 prot_Q8VEK9 [cytoplasm] => Glycyl-Valyl-Histidine [extracellular] + H+ [extracellular]
   Genes: Slc15a2

4153. Extracellular Transport of gncore  1
   GlcNac-Alpha-1,4-Core 1 [cytoplasm] => GlcNac-Alpha-1,4-Core 1 [extracellular]

4154. Extracellular Transport of gncore  1 (reversible)
   GlcNac-Alpha-1,4-Core 1 [extracellular] => GlcNac-Alpha-1,4-Core 1 [cytoplasm]

4155. Extracellular Transport of gncore  2
   GlcNac-Alpha-1,4-Core 2 [cytoplasm] => GlcNac-Alpha-1,4-Core 2 [extracellular]

4156. Extracellular Transport of gncore  2 (reversible)
   GlcNac-Alpha-1,4-Core 2 [extracellular] => GlcNac-Alpha-1,4-Core 2 [cytoplasm]

4157. Gp1calpha hs transport
   Gp1C Alpha [cytoplasm] => Gp1C Alpha [extracellular]

4158. Gp1calpha hs transport (reversible)
   Gp1C Alpha [extracellular] => Gp1C Alpha [cytoplasm]

4159. Gp1c hs transport
   Gp1C [cytoplasm] => Gp1C [extracellular]

4160. Gp1c hs transport (reversible)
   Gp1C [extracellular] => Gp1C [cytoplasm]

4161. Gq1balpha hs transport
   Gq1Balpha [cytoplasm] => Gq1Balpha [extracellular]

4162. Gq1balpha hs transport (reversible)
   Gq1Balpha [extracellular] => Gq1Balpha [cytoplasm]

4163. Gq1b hs transport
   Gq1B [cytoplasm] => Gq1B [extracellular]

4164. Gq1b hs transport (reversible)
   Gq1B [extracellular] => Gq1B [cytoplasm]

4165. Guanosine transport in via proton symport
   Guanosine [extracellular] + H+ [extracellular] + 0.112056 prot_D6RFS6 [cytoplasm] => Guanosine [cytoplasm] + H+ [cytoplasm]
   Genes: Slc28a3

4166. Guanosine transport in via proton symport (reversible)
   Guanosine [cytoplasm] + H+ [cytoplasm] + 0.112056 prot_D6RFS6 [cytoplasm] => Guanosine [extracellular] + H+ [extracellular]
   Genes: Slc28a3

4167. Guanosine transport in via sodium symport
   Guanosine [extracellular] + Sodium [extracellular] + 1.14076 prot_C1PHX7 [cytoplasm] => Guanosine [cytoplasm] + Sodium [cytoplasm]
   Genes: Slc28a2

4168. Guanosine facilated transport in cytosol (reversible)
   Guanosine [cytoplasm] + 3.07788 prot_A0A494BAC3 [cytoplasm] => Guanosine [extracellular]
   Genes: Slc29a2

4169. Guanosine transport in via sodium symport
   Guanosine [extracellular] + Sodium [extracellular] + 0.112056 prot_D6RFS6 [cytoplasm] => Guanosine [cytoplasm] + Sodium [cytoplasm]
   Genes: Slc28a3

4170. Guanosine facilated transport in cytosol (reversible)
   Guanosine [cytoplasm] + 5.81189 prot_A8VP81 [cytoplasm] => Guanosine [extracellular]
   Genes: Slc29a1

4171. Guanosine transport in via sodium (1:2) symport
   Guanosine [extracellular] + 2 Sodium [extracellular] + 0.112056 prot_D6RFS6 [cytoplasm] => Guanosine [cytoplasm] + 2 Sodium [cytoplasm]
   Genes: Slc28a3

4172. Guanosine facilated transport in cytosol
   Guanosine [extracellular] + 3.07788 prot_A0A494BAC3 [cytoplasm] => Guanosine [cytoplasm]
   Genes: Slc29a2

Subsystem: Transport, extracellular